Path2Models BMID000000141364: Citrate cycle (TCA cycle)
Organism: Corynebacterium diphtheriae (strain 31A)
23 reactions and 29 genes.
The model assigns no subsystems; reactions are grouped by the KEGG pathway of their KEGG reaction, so a group may be only a fragment of its pathway. Arrows are two-way because the pipeline did not curate directions.

reaction | equation | compartment | EC | gene rule | PMID
oxalosuccinate carboxy-lyase (2-oxoglutarate-forming) | H(+) + oxalatosuccinate(3-) ⇌ CO(2) + 2-oxoglutarate | intracellular | 1.1.1.41, 1.1.1.42, 4.1.1.- | CD31A_0633 or MetaCyc_GH9X_649_MONOMER | -
Isocitrate:NAD+ oxidoreductase (decarboxylating) | NAD(+) + isocitrate(3-) ⇌ NADH(2-) + CO(2) + 2-oxoglutarate | intracellular | 1.1.1.286, 1.1.1.41 | CD31A_0633 | -
2-oxoglutarate:ferredoxin oxidoreductase (decarboxylating) | 2 H(+) + CO(2) + 2 reduced ferredoxin + succinyl-CoA(5-) ⇌ CoA + 2 oxidized ferredoxin + 2-oxoglutarate | intracellular | 1.2.7.3 | CD31A_0370 or CD31A_0648 or CD31A_1653 | -
R00621 | 2 H(+) + 2-oxoglutarate + Thiamine diphosphate ⇌ CO(2) + 3-Carboxy-1-hydroxypropyl-ThPP | intracellular | 1.2.4.2 | CD31A_0370 or CD31A_0648 or CD31A_1653 | -
R03316 | [Dihydrolipoyllysine-residue succinyltransferase] S-succinyldihydrolipoyllysine + Thiamine diphosphate ⇌ 3-Carboxy-1-hydroxypropyl-ThPP + Enzyme N6-(lipoyl)lysine | intracellular | 1.2.4.2 | CD31A_0370 or CD31A_0648 or CD31A_1653 | -
R03270 | H(+) + [Dihydrolipoyllysine-residue acetyltransferase] S-acetyldihydrolipoyllysine + Thiamine diphosphate ⇌ 2-Hydroxyethyl-ThPP + Enzyme N6-(lipoyl)lysine | intracellular | 1.2.4.1 | CD31A_1694 or CD31A_0370 or CD31A_0648 | -
pyruvate:thiamin diphosphate acetaldehydetransferase (decarboxylating) | H(+) + H(+) + pyruvate + Thiamine diphosphate ⇌ CO(2) + 2-Hydroxyethyl-ThPP | intracellular | 1.2.4.1, 2.2.1.6, 4.1.1.1 | CD31A_1694 or CD31A_1107 or CD31A_1108 or CD31A_0370 or CD31A_0648 or MetaCyc_GH9X_1727_MONOMER or MetaCyc_GH9X_1988_MONOMER | -
GTP:oxaloacetate carboxy-lyase (adding GTP;phosphoenolpyruvate-forming) | H(+) + oxaloacetate + GTP ⇌ CO(2) + GDP(2-) + phosphoenolpyruvate | intracellular | 4.1.1.32 | CD31A_2197 or CD31A_1134 or MetaCyc_GH9X_1159_MONOMER or MetaCyc_GH9X_2251_MONOMER | -
ITP:oxaloacetate carboxy-lyase (adding ITP; phosphoenolpyruvate-forming) | H(+) + CO(2) + phosphoenolpyruvate + IDP ⇌ ITP(3-) + oxaloacetate | intracellular | 4.1.1.32, 4.1.1.49 | CD31A_2197 or CD31A_1134 | -
acetyl-CoA:oxaloacetate C-acetyltransferase (thioester-hydrolysing) | H2O + acetyl-CoA(4-) + oxaloacetate ⇌ H(+) + CoA + citrate | intracellular | 2.3.3.1, 2.3.3.3, 4.1.3.7 | CD31A_0819 or CD31A_0855 or MetaCyc_GH9X_839_MONOMER | -
citrate hydro-lyase (cis-aconitate-forming) | H2O + cis-aconitate(3-) ⇌ citrate | intracellular | 4.2.1.3, 4.2.1.4 | CD31A_1294 or MetaCyc_GH9X_1325_MONOMER | -
acetyl-CoA:oxaloacetate C-acetyltransferase [(pro-S)-carboxymethyl-forming, ADP-phosphorylating] | CoA + citrate + ATP ⇌ acetyl-CoA(4-) + oxaloacetate + ADP + phosphate | intracellular | 2.3.3.8, 4.1.3.6 | CD31A_0819 or CD31A_0855 | -
pyruvate:ferredoxin 2-oxidoreductase (CoA-acetylating) | H(+) + CO(2) + reduced ferredoxin + acetyl-CoA(4-) ⇌ CoA + oxidized ferredoxin + pyruvate | intracellular | 1.2.7.-, 1.2.7.1 | CD31A_0370 or CD31A_0383 or CD31A_0648 or CD31A_1694 | -
Pyruvate:carbon-dioxide ligase (ADP-forming) | pyruvate + ATP + bicarbonate ⇌ H(+) + oxaloacetate + ADP + phosphate | intracellular | 6.4.1.1 | CD31A_0649 or CD31A_0770 or MetaCyc_GH9X_665_MONOMER | -
(S)-malate:NAD+ oxidoreductase | H(+) + NADH(2-) + oxaloacetate ⇌ NAD(+) + (S)-malate | intracellular | 1.1.1.299, 1.1.1.37, 1.1.1.38 | CD31A_1790 | -
(S)-malate hydro-lyase (fumarate-forming) | H2O + fumarate(2-) ⇌ (S)-malate | intracellular | 4.2.1.2 | CD31A_0941 or MetaCyc_GH9X_964_MONOMER | -
enzyme N6-(dihydrolipoyl)lysine:NAD+ oxidoreductase | H(+) + NADH(2-) + Enzyme N6-(lipoyl)lysine ⇌ dihydrolipoylprotein + NAD(+) | intracellular | 1.8.1.4 | CD31A_0370 or CD31A_0648 or CD31A_1653 or CD31A_1694 | -
succinyl-CoA:enzyme N6-(dihydrolipoyl)lysine S-succinyltransferase | dihydrolipoylprotein + succinyl-CoA(5-) ⇌ CoA + [Dihydrolipoyllysine-residue succinyltransferase] S-succinyldihydrolipoyllysine | intracellular | 2.3.1.61 | CD31A_1653 or CD31A_0370 or CD31A_0648 | -
acetyl-CoA:enzyme N6-(dihydrolipoyl)lysine S-acetyltransferase | dihydrolipoylprotein + acetyl-CoA(4-) ⇌ CoA + [Dihydrolipoyllysine-residue acetyltransferase] S-acetyldihydrolipoyllysine | intracellular | 2.3.1.12 | CD31A_0370 or CD31A_0648 or CD31A_1694 | -
ATP:oxaloacetate carboxy-lyase (transphosphorylating;phosphoenolpyruvate-forming) | CO(2) + ADP + phosphoenolpyruvate ⇌ ATP + oxaloacetate | intracellular | 4.1.1.49 | CD31A_1134 or CD31A_2197 or MetaCyc_GH9X_1159_MONOMER or MetaCyc_GH9X_2251_MONOMER | -
Isocitrate:NADP+ oxidoreductase | H(+) + oxalatosuccinate(3-) + NADPH ⇌ NADP(+) + isocitrate(3-) | intracellular | 1.1.1.42 | CD31A_0633 | -
isocitrate hydro-lyase (cis-aconitate-forming) | H2O + cis-aconitate(3-) ⇌ isocitrate(3-) | intracellular | 4.2.1.3 | CD31A_1294 | -
Succinate:ubiquinone oxidoreductase | succinate(2-) + Ubiquinone ⇌ Ubiquinol + fumarate(2-) | intracellular | 1.3.5.1 | CD31A_0372 or CD31A_0373 or CD31A_0374 | -

Genes: CD31A_1694, CD31A_1107, CD31A_1108, CD31A_0370, CD31A_0648, MetaCyc_GH9X_1727_MONOMER, MetaCyc_GH9X_1988_MONOMER, CD31A_1653, CD31A_2197, CD31A_1134, MetaCyc_GH9X_1159_MONOMER, MetaCyc_GH9X_2251_MONOMER, CD31A_0633, MetaCyc_GH9X_649_MONOMER, CD31A_0941, MetaCyc_GH9X_964_MONOMER, CD31A_1294, MetaCyc_GH9X_1325_MONOMER, CD31A_0819, CD31A_0855, MetaCyc_GH9X_839_MONOMER, CD31A_1790, CD31A_0649, CD31A_0770, MetaCyc_GH9X_665_MONOMER, CD31A_0383, CD31A_0372, CD31A_0373, CD31A_0374